Butanoate metabolism in Acinetobacter baumannii Naval 17
Subsystem of AGORA2 Acinetobacter baumannii Naval 17, a genome-scale metabolic model of Acinetobacter baumannii Naval 17, version 2.01. It holds 12 reactions and 23 genes.

1. Acetyl-CoA:acetoacetyl-CoA transferase, reversible, EC 2.8.3.8
   Acetoacetyl-CoA + Acetate <=> Acetoacetate + Acetyl-CoA  (cytosol)
   Genes: ACINNAV7_RS23130 and unknown gene
   MetaNetX MNXR340

2. acetoin dehydrogenase complex, EC 2.3.1.190
   (R)-Acetoin + CoA + NAD+ <=> Acetaldehyde + Acetyl-CoA + H+ + NADH  (cytosol)
   Genes: ACINNAV7_RS22965 and ACINNAV7_RS22980 and ACINNAV7_RS22970 and ACINNAV7_RS22975
   MetaNetX MNXR9077

3. Acetyl-CoA:butyrate-CoA transferase, reversible, EC 2.8.3.8
   Acetate + Butanoyl-CoA <=> Acetyl-CoA + Butyrate  (cytosol)
   Genes: unknown gene and ACINNAV7_RS23130
   MetaNetX MNXR980

4. acyl-CoA dehydrogenase (hexanoyl-CoA), EC 1.3.8.1
   H+ + trans-Hex-2-enoyl-CoA + NADH <=> Hexanoyl-CoA (n-C6:0CoA) + NAD+  (cytosol)
   Genes: ACINNAV7_RS16820 or ACINNAV7_RS18750 or ACINNAV7_RS08600 or ACINNAV7_RS19030 or ACINNAV7_RS08370 or ACINNAV7_RS11530
   MetaNetX MNXR413

5. R R butanediol dehydrogenase, EC 1.1.1.4
   R R 2 3 Butanediol + NAD+ <=> (R)-Acetoin + H+ + NADH  (cytosol)
   Genes: ACINNAV7_RS22990
   MetaNetX MNXR79587

6. Hydroxymethylglutaryl-CoA lyase, EC 4.1.3.4
   Hydroxymethylglutaryl-CoA => Acetoacetate + Acetyl-CoA  (cytosol)
   Genes: ACINNAV7_RS21340
   MetaNetX MNXR2984

7. malate decarboxylating oxidoreductase (decarboxylating), EC 1.1.1.83
   D-Malate + NAD+ => CO2 + NADH + Pyruvate  (cytosol)
   Genes: ACINNAV7_RS14995 and ACINNAV7_RS14995
   MetaNetX MNXR3382

8. acetoacetyl-CoA reductase reversible
   Acetoacetyl-CoA + H+ + NADPH => (S)-3-hydroxybutanoyl-CoA(4-) + NADP+  (cytosol)
   Genes: ACINNAV7_RS21270

9. (S)-3-Hydroxybutanoyl-coa[c] 3-epimerase, EC 5.1.2.3
   (S)-3-hydroxybutanoyl-CoA(4-) <=> (R)-3-hydroxybutanoyl-CoA(4-)  (cytosol)
   Genes: ACINNAV7_RS12495 or ACINNAV7_RS07795
   MetaNetX MNXR6494

10. (S,S)-Butane-2,3-diol:NAD+ oxidoreductase, EC 1.1.1.76
   (S,S)-2,3-Butanediol + NAD+ <=> (S)-Acetoin + H+ + NADH  (cytosol)
   Genes: ACINNAV7_RS22990 or ACINNAV7_RS22985
   MetaNetX MNXR7182

11. acyl-CoA dehydrogenase (butanoyl-CoA), EC 1.3.8.1
   crotonoyl-CoA(4-) + H+ + NADH <=> Butanoyl-CoA + NAD+  (cytosol)
   Genes: (ACINNAV7_RS16820 or ACINNAV7_RS19030 or ACINNAV7_RS11530 or ACINNAV7_RS08370 or ACINNAV7_RS18750 or ACINNAV7_RS08600) or (ACINNAV7_RS18105 or ACINNAV7_RS21285 or ACINNAV7_RS11490 or ACINNAV7_RS21230)
   MetaNetX MNXR410

12. acyl-CoA dehydrogenase (butanoyl-CoA)
   Butanoyl-CoA + FAD => crotonoyl-CoA(4-) + FADH2  (cytosol)
   Genes: ACINNAV7_RS21360